One subsystem of Desulfovibrio sp. 3_1_syn3 (cgj-tang/MAMBO_MCMC_run), a genome-scale metabolic model of Desulfovibrio sp.: 4 reactions and 6 genes.
The model file names no subsystems; reactions are grouped by the subsystem or pathway that their identifiers have in BiGG, VMH, KEGG or MetaCyc, so a group may be only a fragment of its pathway.

1. O-acetylhomoserine (thiol)-lyase, EC 2.5.1.49
   O-Acetyl-L-homoserine + Hydrogen sulfide => acetate + H+ + L-homocysteine  (cytosol)
   Genes: 457398.5.peg.1515 [g70] or 457398.5.peg.2042 [g71]

2. homoserine O-succinyltransferase, EC 2.3.1.46
   L-homoserine + Succinyl-CoA => CoA + O-Succinyl-L-homoserine  (cytosol)
   Genes: 0000000.0.peg.1963 [g343]

3. O-succinylhomoserine lyase (H2S), irreversible, EC 4.2.99.9
   Hydrogen sulfide + O-Succinyl-L-homoserine => H+ + L-homocysteine + Succinate  (cytosol)
   Genes: 0000000.0.peg.1515 [g541] or 0000000.0.peg.2042 [g542]

4. methionine adenosyltransferase, EC 1.1.1.40
   ATP + H2O + L-methionine => S-Adenosyl-L-methionine + phosphate + Diphosphate  (cytosol)
   Genes: 0000000.0.peg.494 [g398]

Subsystem: Methionine Metabolism